Pathway: Biosynthesis of secondary metabolites - Methylosinus sporium (part 1 of 2)
KEGG pathway mspr01110
Organism: Methylosinus sporium (Prokaryotes > Bacteria > Alphaproteobacteria > Methylosinus)
Derived from the reference map by orthology, which does not show that the pathway is active here.
Only part of this genome's gene assignments is listed here.
Class: Pathway map

[Valine/isoleucine biosynthesis, pyruvate => valine / 2-oxobutanoate => isoleucine (module M00019, complete in this genome)]
1) Pyruvate <=> (S)-2-Acetolactate. (S)-2-Acetolactate + CO2 <=> 2 Pyruvate (R00226, EC 2.2.1.6). Catalysed by acetolactate synthase I/III small subunit: ilvN (MSP5_003337).
2) (S)-2-Acetolactate <=> 3-Hydroxy-3-methyl-2-oxobutanoic acid (R05071, EC 1.1.1.86). Catalysed by ketol-acid reductoisomerase: ilvC (MSP5_003336).
3) 3-Hydroxy-3-methyl-2-oxobutanoic acid <=> (R)-2,3-Dihydroxy-3-methylbutanoate. (R)-2,3-Dihydroxy-3-methylbutanoate + NADP+ <=> 3-Hydroxy-3-methyl-2-oxobutanoic acid + NADPH + H+ (R04440, EC 1.1.1.86). Catalysed by ketol-acid reductoisomerase: ilvC.
  Alternative to steps 2-3: (S)-2-Acetolactate => (R)-2,3-Dihydroxy-3-methylbutanoate. (R)-2,3-Dihydroxy-3-methylbutanoate + NADP+ <=> (S)-2-Acetolactate + NADPH + H+ (R04439, EC 1.1.1.86). Catalysed by ketol-acid reductoisomerase: ilvC.
4) (R)-2,3-Dihydroxy-3-methylbutanoate <=> 3-Methyl-2-oxobutanoic acid. (R)-2,3-Dihydroxy-3-methylbutanoate <=> 3-Methyl-2-oxobutanoic acid + H2O (R04441, EC 4.2.1.9). Catalysed by dihydroxy-acid dehydratase: ilvD (MSP5_000406).
5) 3-Methyl-2-oxobutanoic acid <=> L-Valine. Reaction R01214.
6) New starting compound: 2-Oxobutanoate <=> (S)-2-Aceto-2-hydroxybutanoate. Pyruvate + 2-Oxobutanoate <=> (S)-2-Aceto-2-hydroxybutanoate + CO2 (R08648, EC 2.2.1.6). Catalysed by acetolactate synthase I/III small subunit: ilvN.
7) (S)-2-Aceto-2-hydroxybutanoate <=> (R)-3-Hydroxy-3-methyl-2-oxopentanoate (R05069, EC 1.1.1.86). Catalysed by ketol-acid reductoisomerase: ilvC.
8) (R)-3-Hydroxy-3-methyl-2-oxopentanoate <=> (R)-2,3-Dihydroxy-3-methylpentanoate. (R)-2,3-Dihydroxy-3-methylpentanoate + NADP+ <=> (R)-3-Hydroxy-3-methyl-2-oxopentanoate + NADPH + H+ (R05068, EC 1.1.1.86). Catalysed by ketol-acid reductoisomerase: ilvC.
9) (R)-2,3-Dihydroxy-3-methylpentanoate <=> (S)-3-Methyl-2-oxopentanoic acid. (R)-2,3-Dihydroxy-3-methylpentanoate <=> (S)-3-Methyl-2-oxopentanoic acid + H2O (R05070, EC 4.2.1.9). Catalysed by dihydroxy-acid dehydratase: ilvD.
10) (S)-3-Methyl-2-oxopentanoic acid <=> L-Isoleucine. Reaction R02199.

[Histidine biosynthesis, PRPP => histidine (module M00026, complete in this genome)]
1) 5-Phospho-alpha-D-ribose 1-diphosphate <=> 1-(5-Phospho-D-ribosyl)-ATP. 1-(5-Phospho-D-ribosyl)-ATP + Diphosphate <=> ATP + 5-Phospho-alpha-D-ribose 1-diphosphate (R01071, EC 2.4.2.17). Catalysed by ATP phosphoribosyltransferase: hisG (MSP5_002229).
2) 1-(5-Phospho-D-ribosyl)-ATP <=> Phosphoribosyl-AMP. Reaction R04035.
3) Phosphoribosyl-AMP <=> 5-(5-Phospho-D-ribosylaminoformimino)-1-(5-phosphoribosyl)-imidazole-4-carboxamide. Phosphoribosyl-AMP + H2O <=> 5-(5-Phospho-D-ribosylaminoformimino)-1-(5-phosphoribosyl)-imidazole-4-carboxamide (R04037, EC 3.5.4.19). Catalysed by phosphoribosyl-AMP cyclohydrolase: hisI (MSP5_003203).
4) 5-(5-Phospho-D-ribosylaminoformimino)-1-(5-phosphoribosyl)-imidazole-4-carboxamide <=> N-(5'-Phospho-D-1'-ribulosylformimino)-5-amino-1-(5''-phospho-D-ribosyl)-4-imidazolecarboxamide (R04640, EC 5.3.1.16). Catalysed by phosphoribosylformimino-5-aminoimidazole carboxamide ribotide isomerase: hisA (MSP5_000066).
5) N-(5'-Phospho-D-1'-ribulosylformimino)-5-amino-1-(5''-phospho-D-ribosyl)-4-imidazolecarboxamide <=> D-erythro-1-(Imidazol-4-yl)glycerol 3-phosphate. N-(5'-Phospho-D-1'-ribulosylformimino)-5-amino-1-(5''-phospho-D-ribosyl)-4-imidazolecarboxamide + L-Glutamine <=> D-erythro-1-(Imidazol-4-yl)glycerol 3-phosphate + 1-(5'-Phosphoribosyl)-5-amino-4-imidazolecarboxamide + L-Glutamate (R04558, EC 4.3.2.10). Catalysed by imidazole glycerol-phosphate synthase subunit HisF: hisF (MSP5_000067); imidazole glycerol-phosphate synthase subunit HisH: hisH (MSP5_000065).
6) D-erythro-1-(Imidazol-4-yl)glycerol 3-phosphate <=> 3-(Imidazol-4-yl)-2-oxopropyl phosphate. Reaction R03457.
7) 3-(Imidazol-4-yl)-2-oxopropyl phosphate <=> L-Histidinol phosphate. L-Histidinol phosphate + 2-Oxoglutarate <=> 3-(Imidazol-4-yl)-2-oxopropyl phosphate + L-Glutamate (R03243, EC 2.6.1.9). Catalysed by histidinol-phosphate aminotransferase: hisC (MSP5_001230).
8) L-Histidinol phosphate <=> L-Histidinol. L-Histidinol phosphate + H2O <=> L-Histidinol + Orthophosphate (R03013, EC 3.1.3.15). Catalysed by histidinol-phosphatase: hisN (MSP5_000610).
9) L-Histidinol <=> L-Histidinal. L-Histidinol + NAD+ <=> L-Histidinal + NADH + H+ (R03012, EC 1.1.1.23). Catalysed by histidinol dehydrogenase: hisD (MSP5_000198).
10) L-Histidinal <=> L-Histidine. L-Histidinal + H2O + NAD+ <=> L-Histidine + NADH + H+ (R01163, EC 1.1.1.23). Catalysed by histidinol dehydrogenase: hisD.

[Ornithine-ammonia cycle (module M00978, complete in this genome)]
1) Ammonia <=> L-Glutamine. ATP + L-Glutamate + Ammonia <=> ADP + Orthophosphate + L-Glutamine (R00253, EC 6.3.1.2). Catalysed by glutamine synthetase: glnA (MSP5_002421).
2) L-Glutamine <=> Carbamoyl phosphate. 2 ATP + L-Glutamine + HCO3- + H2O <=> 2 ADP + Orthophosphate + L-Glutamate + Carbamoyl phosphate (R00575, EC 6.3.5.5). Catalysed by carbamoyl-phosphate synthase large subunit: carB (MSP5_001524); carbamoyl-phosphate synthase small subunit: carA (MSP5_003226).
3) Carbamoyl phosphate <=> L-Citrulline. Carbamoyl phosphate + L-Ornithine <=> Orthophosphate + L-Citrulline (R01398, EC 2.1.3.3). Catalysed by ornithine carbamoyltransferase: argF (MSP5_002428).
4) L-Citrulline <=> N-(L-Arginino)succinate. ATP + L-Citrulline + L-Aspartate <=> AMP + Diphosphate + N-(L-Arginino)succinate (R01954, EC 6.3.4.5). Catalysed by argininosuccinate synthase: MSP5_002487.
5) N-(L-Arginino)succinate <=> L-Arginine. N-(L-Arginino)succinate <=> Fumarate + L-Arginine (R01086, EC 4.3.2.1). Catalysed by argininosuccinate lyase: argH (MSP5_003012).
6) L-Arginine <=> CO2 + Ammonia. Reaction R13308.

[Leucine biosynthesis, 2-oxoisovalerate => 2-oxoisocaproate (module M00432, complete in this genome)]
1) 3-Methyl-2-oxobutanoic acid + Acetyl-CoA <=> alpha-Isopropylmalate. alpha-Isopropylmalate + CoA <=> Acetyl-CoA + 3-Methyl-2-oxobutanoic acid + H2O (R01213, EC 2.3.3.13). Catalysed by 2-isopropylmalate synthase: MSP5_002656.
2) alpha-Isopropylmalate <=> (2R,3S)-3-Isopropylmalate. alpha-Isopropylmalate <=> 2-Isopropylmaleate + H2O (R03968, EC 4.2.1.33). Catalysed by 3-isopropylmalate/(R)-2-methylmalate dehydratase large subunit: leuC (MSP5_001508); 3-isopropylmalate/(R)-2-methylmalate dehydratase small subunit: leuD (MSP5_002790). Then: (2R,3S)-3-Isopropylmalate <=> 2-Isopropylmaleate + H2O (R04001, EC 4.2.1.33). Catalysed by 3-isopropylmalate/(R)-2-methylmalate dehydratase large subunit: leuC; 3-isopropylmalate/(R)-2-methylmalate dehydratase small subunit: leuD.
3) (2R,3S)-3-Isopropylmalate => 4-Methyl-2-oxopentanoate. (2R,3S)-3-Isopropylmalate + NAD+ <=> (2S)-2-Isopropyl-3-oxosuccinate + NADH + H+ (R04426, EC 1.1.1.85). Catalysed by 3-isopropylmalate dehydrogenase: leuB (MSP5_002549). Then: 4-Methyl-2-oxopentanoate + CO2 <=> (2S)-2-Isopropyl-3-oxosuccinate (R01652). Non-enzymatic.

[Tryptophan biosynthesis, chorismate => tryptophan (module M00023, complete in this genome)]
1) Chorismate <=> Anthranilate. Chorismate + Ammonia <=> Anthranilate + Pyruvate + H2O (R00985, EC 4.1.3.27). Catalysed by anthranilate synthase component I: trpE (MSP5_001609). Alternatively: Chorismate + L-Glutamine <=> Anthranilate + Pyruvate + L-Glutamate (R00986, EC 4.1.3.27). Catalysed by anthranilate synthase component I: trpE.
2) Anthranilate <=> N-(5-Phospho-D-ribosyl)anthranilate. Reaction R01073.
3) N-(5-Phospho-D-ribosyl)anthranilate <=> 1-(2-Carboxyphenylamino)-1-deoxy-D-ribulose 5-phosphate. Reaction R03509.
4) 1-(2-Carboxyphenylamino)-1-deoxy-D-ribulose 5-phosphate <=> Indoleglycerol phosphate. Reaction R03508.
5) Indoleglycerol phosphate <=> L-Tryptophan. L-Serine + Indoleglycerol phosphate <=> L-Tryptophan + D-Glyceraldehyde 3-phosphate + H2O (R02722, EC 4.2.1.20). Catalysed by tryptophan synthase alpha chain: trpA (MSP5_003155).

[dTDP-L-Rha biosynthesis, Glc-1P => dTDP-L-Rha (module M00793, complete in this genome)]
1) D-Glucose 1-phosphate <=> dTDP-glucose. Reaction R02328.
2) dTDP-glucose <=> dTDP-4-oxo-6-deoxy-D-glucose. dTDP-glucose <=> dTDP-4-oxo-6-deoxy-D-glucose + H2O (R06513, EC 4.2.1.46). Catalysed by dTDP-glucose 4,6-dehydratase: rfbB (MSP5_001831).
3) dTDP-4-oxo-6-deoxy-D-glucose <=> dTDP-4-dehydro-beta-L-rhamnose (R06514, EC 5.1.3.13). Catalysed by dTDP-4-dehydrorhamnose 3,5-epimerase: rfbC (MSP5_001832).
4) dTDP-4-dehydro-beta-L-rhamnose <=> dTDP-L-rhamnose. dTDP-L-rhamnose + NADP+ <=> dTDP-4-dehydro-beta-L-rhamnose + NADPH + H+ (R02777, EC 1.1.1.133). Catalysed by dTDP-4-dehydrorhamnose reductase: rfbD (MSP5_001833).

[Shikimate pathway, phosphoenolpyruvate + erythrose-4P => chorismate (module M00022, partly present)]
1) Phosphoenolpyruvate + D-Erythrose 4-phosphate <=> 2-Dehydro-3-deoxy-D-arabino-heptonate 7-phosphate. Phosphoenolpyruvate + D-Erythrose 4-phosphate + H2O <=> 2-Dehydro-3-deoxy-D-arabino-heptonate 7-phosphate + Orthophosphate (R01826, EC 2.5.1.54). Catalysed by 3-deoxy-7-phosphoheptulonate synthase: MSP5_002812.
2) 2-Dehydro-3-deoxy-D-arabino-heptonate 7-phosphate <=> 3-Dehydroquinate. 2-Dehydro-3-deoxy-D-arabino-heptonate 7-phosphate <=> 3-Dehydroquinate + Orthophosphate (R03083, EC 4.2.3.4). Catalysed by 3-dehydroquinate synthase: aroB (MSP5_003331).
3) 3-Dehydroquinate <=> 3-Dehydroshikimate. 3-Dehydroquinate <=> 3-Dehydroshikimate + H2O (R03084, EC 4.2.1.10). Catalysed by 3-dehydroquinate dehydratase II: aroQ (MSP5_003829).
4) 3-Dehydroshikimate <=> Shikimate. Reaction R02413.
5) Shikimate <=> Shikimate 3-phosphate. Reaction R02412.
6) Shikimate 3-phosphate <=> 5-O-(1-Carboxyvinyl)-3-phosphoshikimate. Phosphoenolpyruvate + Shikimate 3-phosphate <=> Orthophosphate + 5-O-(1-Carboxyvinyl)-3-phosphoshikimate (R03460, EC 2.5.1.19). Catalysed by 3-phosphoshikimate 1-carboxyvinyltransferase: aroA (MSP5_001184).
7) 5-O-(1-Carboxyvinyl)-3-phosphoshikimate <=> Chorismate. 5-O-(1-Carboxyvinyl)-3-phosphoshikimate <=> Chorismate + Orthophosphate (R01714, EC 4.2.3.5). Catalysed by chorismate synthase: aroC (MSP5_002006), aroC (MSP5_003781).

[Heme biosynthesis, plants and bacteria, glutamate => heme (module M00121, partly present)]
1) L-Glutamate <=> L-Glutamyl-tRNA(Glu). Reaction R05578.
2) L-Glutamyl-tRNA(Glu) <=> (S)-4-Amino-5-oxopentanoate. Reaction R04109.
3) (S)-4-Amino-5-oxopentanoate <=> 5-Aminolevulinate. Reaction R02272.
4) 5-Aminolevulinate <=> Porphobilinogen. 2 5-Aminolevulinate <=> Porphobilinogen + 2 H2O (R00036, EC 4.2.1.24). Catalysed by porphobilinogen synthase: hemB (MSP5_000599).
5) Porphobilinogen <=> Hydroxymethylbilane. 4 Porphobilinogen + H2O <=> Hydroxymethylbilane + 4 Ammonia (R00084, EC 2.5.1.61). Catalysed by hydroxymethylbilane synthase: hemC (MSP5_001627).
6) Hydroxymethylbilane <=> Uroporphyrinogen III. Reaction R03165.
7) Uroporphyrinogen III <=> Coproporphyrinogen III. Uroporphyrinogen III <=> Coproporphyrinogen III + 4 CO2 (R03197, EC 4.1.1.37). Catalysed by uroporphyrinogen decarboxylase: hemE (MSP5_002759).
8) Coproporphyrinogen III <=> Protoporphyrinogen IX. Coproporphyrinogen III + 2 S-Adenosyl-L-methionine <=> Protoporphyrinogen IX + 2 CO2 + 2 L-Methionine + 2 5'-Deoxyadenosine (R06895, EC 1.3.98.3). Catalysed by oxygen-independent coproporphyrinogen III oxidase: hemN (MSP5_003514).
9) Protoporphyrinogen IX => Protoporphyrin. Protoporphyrinogen IX + 3 Acceptor <=> Protoporphyrin + 3 Reduced acceptor (R12605, EC 1.3.99.-). Catalysed by protoporphyrinogen IX oxidase: hemJ (MSP5_002760).
10) Protoporphyrin <=> Heme. Protoporphyrin + Fe2+ <=> Heme + 2 H+ (R00310, EC 4.98.1.1). Catalysed by protoporphyrin/coproporphyrin ferrochelatase: hemH (MSP5_003185).

[Siroheme biosynthesis, glutamyl-tRNA => siroheme (module M00846, partly present)]
1) L-Glutamyl-tRNA(Glu) <=> (S)-4-Amino-5-oxopentanoate. Reaction R04109.
2) (S)-4-Amino-5-oxopentanoate <=> 5-Aminolevulinate. Reaction R02272.
3) 5-Aminolevulinate <=> Porphobilinogen. Reaction R00036 (hemB), as in step 4 of module M00121.
4) Porphobilinogen <=> Hydroxymethylbilane. Reaction R00084 (hemC), as in step 5 of module M00121.
5) Hydroxymethylbilane <=> Uroporphyrinogen III. Reaction R03165.
6) Uroporphyrinogen III <=> Precorrin 2. 2 S-Adenosyl-L-methionine + Uroporphyrinogen III <=> 2 S-Adenosyl-L-homocysteine + Precorrin 2 (R03194, EC 2.1.1.107). Catalysed by uroporphyrin-III C-methyltransferase / precorrin-2 dehydrogenase / sirohydrochlorin ferrochelatase: cysG (MSP5_001375).
7) Precorrin 2 <=> Sirohydrochlorin. Precorrin 2 + NAD+ <=> Sirohydrochlorin + NADH + H+ (R03947, EC 1.3.1.76). Catalysed by uroporphyrin-III C-methyltransferase / precorrin-2 dehydrogenase / sirohydrochlorin ferrochelatase: cysG.
8) Sirohydrochlorin <=> Siroheme. Siroheme + 2 H+ <=> Fe2+ + Sirohydrochlorin (R02864, EC 4.99.1.4). Catalysed by uroporphyrin-III C-methyltransferase / precorrin-2 dehydrogenase / sirohydrochlorin ferrochelatase: cysG.

[Glyoxylate cycle (module M00012, partly present)]
1) Acetyl-CoA + Oxaloacetate <=> Citrate. Citrate + CoA <=> Acetyl-CoA + H2O + Oxaloacetate (R00351, EC 2.3.3.1). Catalysed by citrate synthase: gltA (MSP5_000490).
2) Citrate <=> cis-Aconitate. Citrate <=> cis-Aconitate + H2O (R01325, EC 4.2.1.3). Catalysed by aconitate hydratase A / 2-methylisocitrate dehydratase: acnA (MSP5_002654).
3) cis-Aconitate <=> Isocitrate. Isocitrate <=> cis-Aconitate + H2O (R01900, EC 4.2.1.3). Catalysed by aconitate hydratase A / 2-methylisocitrate dehydratase: acnA.
4) Isocitrate <=> Glyoxylate. Reaction R00479.
5) Acetyl-CoA + Glyoxylate => (S)-Malate. Reaction R00472 or R00473 then R10612.
6) (S)-Malate <=> Oxaloacetate. (S)-Malate + NAD+ <=> Oxaloacetate + NADH + H+ (R00342, EC 1.1.1.37). Catalysed by malate dehydrogenase: mdh (MSP5_001848).

[C10-C20 isoprenoid biosynthesis, bacteria (module M00364, partly present)]
1) Dimethylallyl diphosphate + Isopentenyl diphosphate <=> Geranyl diphosphate. Dimethylallyl diphosphate + Isopentenyl diphosphate <=> Diphosphate + Geranyl diphosphate (R01658, EC 2.5.1.1). Catalysed by farnesyl diphosphate synthase: MSP5_001978.
2) Geranyl diphosphate + Isopentenyl diphosphate <=> trans,trans-Farnesyl diphosphate. Geranyl diphosphate + Isopentenyl diphosphate <=> Diphosphate + trans,trans-Farnesyl diphosphate (R02003, EC 2.5.1.10). Catalysed by farnesyl diphosphate synthase: MSP5_001978.
3) trans,trans-Farnesyl diphosphate + Isopentenyl diphosphate <=> Geranylgeranyl diphosphate. Reaction R02061.

[Further reactions]
  Glycolate + Oxygen <=> Glyoxylate + Hydrogen peroxide (R00475, EC 1.1.3.15). Catalysed by glycolate dehydrogenase FAD-binding subunit: glcE (MSP5_001516); glycolate dehydrogenase iron-sulfur subunit: glcF (MSP5_001515).
  Glycine <=> Ammonia. Glycine + Tetrahydrofolate + NAD+ <=> 5,10-Methylenetetrahydrofolate + Ammonia + CO2 + NADH + H+ (R01221, EC 1.4.1.27). Catalysed by glycine cleavage system P protein (glycine dehydrogenase) subunit 1: gcvPA (MSP5_003422); dihydrolipoyl dehydrogenase: lpdA (MSP5_000076), lpdA (MSP5_002921); glycine cleavage system T protein (aminomethyltransferase): gcvT (MSP5_003420); glycine cleavage system H protein: gcvH (MSP5_003421).
  GTP <=> 2,5-Diamino-6-(5-phospho-D-ribosylamino)pyrimidin-4(3H)-one. GTP + 4 H2O <=> Formate + 2,5-Diamino-6-(5-phospho-D-ribosylamino)pyrimidin-4(3H)-one + 2 Orthophosphate (R00425, EC 3.5.4.25). Catalysed by 3,4-dihydroxy 2-butanone 4-phosphate synthase / GTP cyclohydrolase II: ribB (MSP5_002040).
  2,5-Diamino-6-(5-phospho-D-ribosylamino)pyrimidin-4(3H)-one <=> 5-Amino-6-(5'-phosphoribosylamino)uracil. 2,5-Diamino-6-(5-phospho-D-ribosylamino)pyrimidin-4(3H)-one + H2O <=> 5-Amino-6-(5'-phosphoribosylamino)uracil + Ammonia (R03459, EC 3.5.4.26). Catalysed by diaminohydroxyphosphoribosylaminopyrimidine deaminase / 5-amino-6-(5-phosphoribosylamino)uracil reductase: ribD (MSP5_001656).
  5-Amino-6-(5'-phosphoribosylamino)uracil <=> 5-Amino-6-(5'-phospho-D-ribitylamino)uracil. 5-Amino-6-(5'-phospho-D-ribitylamino)uracil + NADP+ <=> 5-Amino-6-(5'-phosphoribosylamino)uracil + NADPH + H+ (R03458, EC 1.1.1.193). Catalysed by diaminohydroxyphosphoribosylaminopyrimidine deaminase / 5-amino-6-(5-phosphoribosylamino)uracil reductase: ribD.
  D-Ribulose 5-phosphate <=> L-3,4-Dihydroxybutan-2-one 4-phosphate. D-Ribulose 5-phosphate <=> L-3,4-Dihydroxybutan-2-one 4-phosphate + Formate (R07281, EC 4.1.99.12). Catalysed by 3,4-dihydroxy 2-butanone 4-phosphate synthase / GTP cyclohydrolase II: ribB.
  5-Amino-6-(1-D-ribitylamino)uracil + L-3,4-Dihydroxybutan-2-one 4-phosphate <=> 6,7-Dimethyl-8-(D-ribityl)lumazine. 5-Amino-6-(1-D-ribitylamino)uracil + L-3,4-Dihydroxybutan-2-one 4-phosphate <=> 6,7-Dimethyl-8-(D-ribityl)lumazine + 2 H2O + Orthophosphate (R04457, EC 2.5.1.78). Catalysed by 6,7-dimethyl-8-ribityllumazine synthase: ribH (MSP5_001654).
  4-Hydroxybenzoate + all-trans-Polyprenyl diphosphate <=> 4-Hydroxy-3-polyprenylbenzoate. all-trans-Polyprenyl diphosphate + 4-Hydroxybenzoate <=> 4-Hydroxy-3-polyprenylbenzoate + Diphosphate (R05000, EC 2.5.1.39). Catalysed by 4-hydroxybenzoate polyprenyltransferase: ubiA (MSP5_002272).
  2-Polyprenyl-6-hydroxyphenol <=> 2-Polyprenyl-6-methoxyphenol. 2-Polyprenyl-6-hydroxyphenol + S-Adenosyl-L-methionine <=> 2-Polyprenyl-6-methoxyphenol + S-Adenosyl-L-homocysteine (R08769, EC 2.1.1.222). Catalysed by 2-polyprenyl-6-hydroxyphenyl methylase / 3-demethylubiquinone-9 3-methyltransferase: ubiG (MSP5_001281).
  3-Demethylubiquinol <=> Ubiquinol. S-Adenosyl-L-methionine + 3-Demethylubiquinol <=> S-Adenosyl-L-homocysteine + Ubiquinol (R12657, EC 2.1.1.64). Catalysed by 2-polyprenyl-6-hydroxyphenyl methylase / 3-demethylubiquinone-9 3-methyltransferase: ubiG.
  D-Glyceraldehyde 3-phosphate + Pyruvate <=> 1-Deoxy-D-xylulose 5-phosphate. Pyruvate + D-Glyceraldehyde 3-phosphate <=> 1-Deoxy-D-xylulose 5-phosphate + CO2 (R05636, EC 2.2.1.7). Catalysed by 1-deoxy-D-xylulose-5-phosphate synthase: dxs (MSP5_002073).
  1-Deoxy-D-xylulose 5-phosphate <=> 2-C-Methyl-D-erythritol 4-phosphate. 2-C-Methyl-D-erythritol 4-phosphate + NADP+ <=> 1-Deoxy-D-xylulose 5-phosphate + NADPH + H+ (R05688, EC 1.1.1.267). Catalysed by 1-deoxy-D-xylulose-5-phosphate reductoisomerase: dxr (MSP5_000479).
  2-C-Methyl-D-erythritol 2,4-cyclodiphosphate <=> 1-Hydroxy-2-methyl-2-butenyl 4-diphosphate. 2-C-Methyl-D-erythritol 2,4-cyclodiphosphate + 2 Reduced ferredoxin <=> 1-Hydroxy-2-methyl-2-butenyl 4-diphosphate + H2O + 2 Oxidized ferredoxin (R08689, EC 1.17.7.1). Catalysed by (E)-4-hydroxy-3-methylbut-2-enyl-diphosphate synthase: ispG (MSP5_002058).
  2-C-Methyl-D-erythritol 2,4-cyclodiphosphate <=> 1-Hydroxy-2-methyl-2-butenyl 4-diphosphate. 1-Hydroxy-2-methyl-2-butenyl 4-diphosphate + H2O + Oxidized flavodoxin <=> 2-C-Methyl-D-erythritol 2,4-cyclodiphosphate + Reduced flavodoxin (R10859, EC 1.17.7.3). Catalysed by (E)-4-hydroxy-3-methylbut-2-enyl-diphosphate synthase: ispG.
  Glycine <=> 5-Aminolevulinate. Succinyl-CoA + Glycine <=> 5-Aminolevulinate + CoA + CO2 (R00830, EC 2.3.1.37). Catalysed by 5-aminolevulinate synthase: hemA (MSP5_002914).
  Anthraniloyl-CoA <=> 2-Methylquinolin-4-ol. Anthraniloyl-CoA + 2 Malonyl-CoA <=> 2-Methylquinolin-4-ol + 3 CO2 + 3 CoA (R12049, EC 2.3.1.-). Catalysed by acyl carrier protein: MSP5_002804.
  Indoleglycerol phosphate <=> Indole. Indoleglycerol phosphate <=> Indole + D-Glyceraldehyde 3-phosphate (R02340, EC 4.2.1.20). Catalysed by tryptophan synthase alpha chain: trpA.
  L-Methionine <=> S-Adenosyl-L-methionine. Orthophosphate + Diphosphate + S-Adenosyl-L-methionine <=> ATP + L-Methionine + H2O (R00177, EC 2.5.1.6). Catalysed by S-adenosylmethionine synthetase: metK (MSP5_000023).
  (2S,4S)-4-Hydroxy-2,3,4,5-tetrahydrodipicolinate <=> 2,3,4,5-Tetrahydrodipicolinate. 2,3,4,5-Tetrahydrodipicolinate + NAD+ + H2O <=> (2S,4S)-4-Hydroxy-2,3,4,5-tetrahydrodipicolinate + NADH + H+ (R04198, EC 1.17.1.8). Catalysed by 4-hydroxy-tetrahydrodipicolinate reductase: dapB (MSP5_001379).
  (2S,4S)-4-Hydroxy-2,3,4,5-tetrahydrodipicolinate <=> 2,3,4,5-Tetrahydrodipicolinate. 2,3,4,5-Tetrahydrodipicolinate + NADP+ + H2O <=> (2S,4S)-4-Hydroxy-2,3,4,5-tetrahydrodipicolinate + NADPH + H+ (R04199, EC 1.17.1.8). Catalysed by 4-hydroxy-tetrahydrodipicolinate reductase: dapB.
  LL-2,6-Diaminoheptanedioate <=> meso-2,6-Diaminoheptanedioate (R02735, EC 5.1.1.7). Catalysed by diaminopimelate epimerase: dapF (MSP5_003752).
